ecModel (SysBioChalmers/EnzymeConstrained_humanModels): Pool reactions (part 2 of 2)
Organism: Homo sapiens
59 reactions and 20 genes.

- 0.0001 1-acylglycerol-3P-10,13,16,19-doco + 0.0001 1-acylglycerol-3P-10,13,16-docosa + 0.0001 1-acylglycerol-3P-10-heptade + 0.0001 1-acylglycerol-3P-11,14,17-eico + 0.0001 1-acylglycerol-3P-11,14-eicosa + 0.0001 1-acylglycerol-3P-11-docose + 0.0001 1-acylglycerol-3P-11-eico + 0.0001 1-acylglycerol-3P-12,15,18,21-tetra + 0.0001 1-acylglycerol-3P-13,16,19-doco + 0.0001 1-acylglycerol-3P-13,16-docosa + 0.0001 1-acylglycerol-3P-13-docose + 0.0001 1-acylglycerol-3P-13-eicose + 0.0001 1-acylglycerol-3P-13-octade + 0.0001 1-acylglycerol-3P-15-tetra + 0.0081 1-acylglycerol-3P-4,7,10,13,16,19-doco + 0.0016 1-acylglycerol-3P-4,7,10,13,16-docosa + 0.0003 1-acylglycerol-3P-5,8,11,14,17-eico + 0.0001 1-acylglycerol-3P-5,8,11-eico + 0.0001 1-acylglycerol-3P-5-tetrade + 0.0001 1-acylglycerol-3P-6,9,12,15,18,21-tetra + 0.0001 1-acylglycerol-3P-6,9,12,15,18-tetraco + 0.0025 1-acylglycerol-3P-6,9,12,15-octa + 0.0001 1-acylglycerol-3P-6,9-octa + 0.0018 1-acylglycerol-3P-7,10,13,16,19-docosa + 0.0032 1-acylglycerol-3P-7,10,13,16-docosa + 0.0229 1-acylglycerol-3P-7-hexade + 0.0001 1-acylglycerol-3P-7-octade + 0.0001 1-acylglycerol-3P-7-tetrade + 0.0001 1-acylglycerol-3P-8,11,14,17-eico + 0.0001 1-acylglycerol-3P-8,11-eico + 0.0001 1-acylglycerol-3P-9,12,15,18,21-tetra + 0.0001 1-acylglycerol-3P-9,12,15,18-tetraco + 0.0001 1-acylglycerol-3P-9-eicose + 0.0001 1-acylglycerol-3P-9-heptade + 0.0001 1-acylglycerol-3P-9-octade + 0.0001 1-acylglycerol-3P-9-tetrade + 0.0521 1-acylglycerol-3P-arach + 0.0217 1-acylglycerol-3P-cis-vac + 0.0023 1-acylglycerol-3P-dihomo-gamma + 0.0001 1-acylglycerol-3P-docosa + 0.0001 1-acylglycerol-3P-eico + 0.003 1-acylglycerol-3P-gamma-lin + 0.0001 1-acylglycerol-3P-heneico + 0.0001 1-acylglycerol-3P-heptade + 0.0001 1-acylglycerol-3P-hexacosa + 0.0001 1-acylglycerol-3P-hexecose + 0.0001 1-acylglycerol-3P-laur + 0.281 1-acylglycerol-3P-lin + 0.0119 1-acylglycerol-3P-linolen + 0.0024 1-acylglycerol-3P-myrist + 0.0001 1-acylglycerol-3P-nanode + 0.4226 1-acylglycerol-3P-ol + 0.12 1-acylglycerol-3P-palm + 0.0001 1-acylglycerol-3P-palmn + 0.0001 1-acylglycerol-3P-pentade + 0.0384 1-acylglycerol-3P-stea + 0.0001 1-acylglycerol-3P-tetraco + 0.0001 1-acylglycerol-3P-trico + 0.0001 1-acylglycerol-3P-tridec -> 1-acylglycerol-3P-bile-PC pool in the cytosol. HMR_0561, no gene assigned.
- fatty acid-LD-TG2 pool -> 0.0001 (10Z)-heptadecenoic acid + 0.0001 (11Z,14Z)-eicosadienoic acid + 0.0001 (11Z,14Z,17Z)-eicosatrienoic acid + 0.0001 (13Z)-eicosenoic acid + 0.0001 (13Z)-octadecenoic acid + 0.0001 (13Z,16Z)-docosadienoic acid + 0.0016 (4Z,7Z,10Z,13Z,16Z)-DPA + 0.0001 (6Z,9Z)-octadecadienoic acid + 0.0001 (6Z,9Z,12Z,15Z,18Z)-TPA + 0.0001 (6Z,9Z,12Z,15Z,18Z,21Z)-THA + 0.0001 (7Z)-octadecenoic acid + 0.0001 (7Z)-tetradecenoic acid + 0.0001 (9E)-tetradecenoic acid + 0.0001 (9Z,12Z,15Z,18Z)-TTA + 0.0001 (9Z,12Z,15Z,18Z,21Z)-TPA + 0.0001 10,13,16,19-docosatetraenoic acid + 0.0001 10,13,16-docosatriynoic acid + 0.0001 12,15,18,21-tetracosatetraenoic acid + 0.0001 13,16,19-docosatrienoic acid + 0.0001 7-palmitoleic acid + 0.0001 8,11-eicosadienoic acid + 0.0001 9-eicosenoic acid + 0.0001 9-heptadecylenic acid + 0.0032 adrenic acid + 0.0521 arachidonate + 0.0001 behenic acid + 0.0001 cerotic acid + 0.0001 cis-cetoleic acid + 0.0001 cis-erucic acid + 0.0001 cis-gondoic acid + 0.0217 cis-vaccenic acid + 0.0081 DHA + 0.0023 dihomo-gamma-linolenate + 0.0018 DPA + 0.0001 eicosanoate + 0.0001 elaidate + 0.0003 EPA + 0.003 gamma-linolenate + 0.0001 henicosanoic acid + 0.0001 lauric acid + 0.0001 lignocerate + 0.281 linoleate + 0.0119 linolenate + 0.0001 margaric acid + 0.0001 mead acid + 0.0024 myristic acid + 0.0001 nervonic acid + 0.0001 nonadecylic acid + 0.4226 oleate + 0.0001 omega-3-arachidonic acid + 0.12 palmitate + 0.0229 palmitolate + 0.0001 pentadecylic acid + 0.0001 physeteric acid + 0.0384 stearate + 0.0025 stearidonic acid + 0.0001 tricosanoic acid + 0.0001 tridecylic acid + 0.0001 ximenic acid in the cytosol. HMR_0686, no gene assigned.
- 0.0005 (10Z)-heptadecenoic acid + 0.0005 (11Z,14Z)-eicosadienoic acid + 0.0005 (11Z,14Z,17Z)-eicosatrienoic acid + 0.0005 (13Z)-eicosenoic acid + 0.0005 (13Z)-octadecenoic acid + 0.0005 (13Z,16Z)-docosadienoic acid + 0.0039 (4Z,7Z,10Z,13Z,16Z)-DPA + 0.0005 (6Z,9Z)-octadecadienoic acid + 0.0005 (6Z,9Z,12Z,15Z,18Z)-TPA + 0.0005 (6Z,9Z,12Z,15Z,18Z,21Z)-THA + 0.0005 (7Z)-octadecenoic acid + 0.0005 (7Z)-tetradecenoic acid + 0.0005 (9E)-tetradecenoic acid + 0.0005 (9Z,12Z,15Z,18Z)-TTA + 0.0005 (9Z,12Z,15Z,18Z,21Z)-TPA + 0.0005 10,13,16,19-docosatetraenoic acid + 0.0005 10,13,16-docosatriynoic acid + 0.0005 12,15,18,21-tetracosatetraenoic acid + 0.0005 13,16,19-docosatrienoic acid + 0.0005 7-palmitoleic acid + 0.0005 8,11-eicosadienoic acid + 0.0005 9-eicosenoic acid + 0.0005 9-heptadecylenic acid + 0.0011 adrenic acid + 0.0709 arachidonate + 0.0005 behenic acid + 0.0005 cerotic acid + 0.0005 cis-cetoleic acid + 0.0005 cis-erucic acid + 0.0005 cis-gondoic acid + 0.0271 cis-vaccenic acid + 0.0252 DHA + 0.0228 dihomo-gamma-linolenate + 0.0056 DPA + 0.0005 eicosanoate + 0.0005 elaidate + 0.0109 EPA + 0.0036 gamma-linolenate + 0.0005 henicosanoic acid + 0.0005 lauric acid + 0.0005 lignocerate + 0.2479 linoleate + 0.0047 linolenate + 0.0005 margaric acid + 0.0005 mead acid + 0.0054 myristic acid + 0.0005 nervonic acid + 0.0005 nonadecylic acid + 0.1143 oleate + 0.0178 omega-3-arachidonic acid + 0.2781 palmitate + 0.0105 palmitolate + 0.0005 pentadecylic acid + 0.0005 physeteric acid + 0.1271 stearate + 0.0026 stearidonic acid + 0.0005 tricosanoic acid + 0.0005 tridecylic acid + 0.0005 ximenic acid -> fatty acid-LD-PC pool in the cytosol. (reversible), no gene assigned.
- fatty acid-LD-PC pool -> 0.0005 (10Z)-heptadecenoic acid + 0.0005 (11Z,14Z)-eicosadienoic acid + 0.0005 (11Z,14Z,17Z)-eicosatrienoic acid + 0.0005 (13Z)-eicosenoic acid + 0.0005 (13Z)-octadecenoic acid + 0.0005 (13Z,16Z)-docosadienoic acid + 0.0039 (4Z,7Z,10Z,13Z,16Z)-DPA + 0.0005 (6Z,9Z)-octadecadienoic acid + 0.0005 (6Z,9Z,12Z,15Z,18Z)-TPA + 0.0005 (6Z,9Z,12Z,15Z,18Z,21Z)-THA + 0.0005 (7Z)-octadecenoic acid + 0.0005 (7Z)-tetradecenoic acid + 0.0005 (9E)-tetradecenoic acid + 0.0005 (9Z,12Z,15Z,18Z)-TTA + 0.0005 (9Z,12Z,15Z,18Z,21Z)-TPA + 0.0005 10,13,16,19-docosatetraenoic acid + 0.0005 10,13,16-docosatriynoic acid + 0.0005 12,15,18,21-tetracosatetraenoic acid + 0.0005 13,16,19-docosatrienoic acid + 0.0005 7-palmitoleic acid + 0.0005 8,11-eicosadienoic acid + 0.0005 9-eicosenoic acid + 0.0005 9-heptadecylenic acid + 0.0011 adrenic acid + 0.0709 arachidonate + 0.0005 behenic acid + 0.0005 cerotic acid + 0.0005 cis-cetoleic acid + 0.0005 cis-erucic acid + 0.0005 cis-gondoic acid + 0.0271 cis-vaccenic acid + 0.0252 DHA + 0.0228 dihomo-gamma-linolenate + 0.0056 DPA + 0.0005 eicosanoate + 0.0005 elaidate + 0.0109 EPA + 0.0036 gamma-linolenate + 0.0005 henicosanoic acid + 0.0005 lauric acid + 0.0005 lignocerate + 0.2479 linoleate + 0.0047 linolenate + 0.0005 margaric acid + 0.0005 mead acid + 0.0054 myristic acid + 0.0005 nervonic acid + 0.0005 nonadecylic acid + 0.1143 oleate + 0.0178 omega-3-arachidonic acid + 0.2781 palmitate + 0.0105 palmitolate + 0.0005 pentadecylic acid + 0.0005 physeteric acid + 0.1271 stearate + 0.0026 stearidonic acid + 0.0005 tricosanoic acid + 0.0005 tridecylic acid + 0.0005 ximenic acid in the cytosol. HMR_0688, no gene assigned.
- 0.002 (10Z)-heptadecenoic acid + 0.002 (11Z,14Z)-eicosadienoic acid + 0.002 (11Z,14Z,17Z)-eicosatrienoic acid + 0.002 (13Z)-eicosenoic acid + 0.002 (13Z)-octadecenoic acid + 0.002 (13Z,16Z)-docosadienoic acid + 0.002 (4Z,7Z,10Z,13Z,16Z)-DPA + 0.002 (6Z,9Z)-octadecadienoic acid + 0.002 (6Z,9Z,12Z,15Z,18Z)-TPA + 0.002 (6Z,9Z,12Z,15Z,18Z,21Z)-THA + 0.002 (7Z)-octadecenoic acid + 0.002 (7Z)-tetradecenoic acid + 0.002 (9E)-tetradecenoic acid + 0.002 (9Z,12Z,15Z,18Z)-TTA + 0.002 (9Z,12Z,15Z,18Z,21Z)-TPA + 0.002 10,13,16,19-docosatetraenoic acid + 0.002 10,13,16-docosatriynoic acid + 0.002 12,15,18,21-tetracosatetraenoic acid + 0.002 13,16,19-docosatrienoic acid + 0.002 7-palmitoleic acid + 0.002 8,11-eicosadienoic acid + 0.002 9-eicosenoic acid + 0.002 9-heptadecylenic acid + 0.002 adrenic acid + 0.0136 arachidonate + 0.002 behenic acid + 0.002 cerotic acid + 0.002 cis-cetoleic acid + 0.002 cis-erucic acid + 0.002 cis-gondoic acid + 0.0453 cis-vaccenic acid + 0.003 DHA + 0.002 dihomo-gamma-linolenate + 0.002 DPA + 0.002 eicosanoate + 0.002 elaidate + 0.0068 EPA + 0.002 gamma-linolenate + 0.002 henicosanoic acid + 0.002 lauric acid + 0.002 lignocerate + 0.025 linoleate + 0.0075 linolenate + 0.002 margaric acid + 0.002 mead acid + 0.011 myristic acid + 0.002 nervonic acid + 0.002 nonadecylic acid + 0.061 oleate + 0.002 omega-3-arachidonic acid + 0.557 palmitate + 0.0358 palmitolate + 0.002 pentadecylic acid + 0.002 physeteric acid + 0.138 stearate + 0.002 stearidonic acid + 0.002 tricosanoic acid + 0.002 tridecylic acid + 0.002 ximenic acid -> fatty acid-LD-SM pool in the cytosol. (reversible), no gene assigned.
- fatty acid-LD-SM pool -> 0.002 (10Z)-heptadecenoic acid + 0.002 (11Z,14Z)-eicosadienoic acid + 0.002 (11Z,14Z,17Z)-eicosatrienoic acid + 0.002 (13Z)-eicosenoic acid + 0.002 (13Z)-octadecenoic acid + 0.002 (13Z,16Z)-docosadienoic acid + 0.002 (4Z,7Z,10Z,13Z,16Z)-DPA + 0.002 (6Z,9Z)-octadecadienoic acid + 0.002 (6Z,9Z,12Z,15Z,18Z)-TPA + 0.002 (6Z,9Z,12Z,15Z,18Z,21Z)-THA + 0.002 (7Z)-octadecenoic acid + 0.002 (7Z)-tetradecenoic acid + 0.002 (9E)-tetradecenoic acid + 0.002 (9Z,12Z,15Z,18Z)-TTA + 0.002 (9Z,12Z,15Z,18Z,21Z)-TPA + 0.002 10,13,16,19-docosatetraenoic acid + 0.002 10,13,16-docosatriynoic acid + 0.002 12,15,18,21-tetracosatetraenoic acid + 0.002 13,16,19-docosatrienoic acid + 0.002 7-palmitoleic acid + 0.002 8,11-eicosadienoic acid + 0.002 9-eicosenoic acid + 0.002 9-heptadecylenic acid + 0.002 adrenic acid + 0.0136 arachidonate + 0.002 behenic acid + 0.002 cerotic acid + 0.002 cis-cetoleic acid + 0.002 cis-erucic acid + 0.002 cis-gondoic acid + 0.0453 cis-vaccenic acid + 0.003 DHA + 0.002 dihomo-gamma-linolenate + 0.002 DPA + 0.002 eicosanoate + 0.002 elaidate + 0.0068 EPA + 0.002 gamma-linolenate + 0.002 henicosanoic acid + 0.002 lauric acid + 0.002 lignocerate + 0.025 linoleate + 0.0075 linolenate + 0.002 margaric acid + 0.002 mead acid + 0.011 myristic acid + 0.002 nervonic acid + 0.002 nonadecylic acid + 0.061 oleate + 0.002 omega-3-arachidonic acid + 0.557 palmitate + 0.0358 palmitolate + 0.002 pentadecylic acid + 0.002 physeteric acid + 0.138 stearate + 0.002 stearidonic acid + 0.002 tricosanoic acid + 0.002 tridecylic acid + 0.002 ximenic acid in the cytosol. HMR_0692, no gene assigned.
- H2O + 3 palmitate + sn-glycerol-3-phosphate + 0.27 stearate -> Pi + fatty acid pool in the cytosol. fattyacid_pool, no gene assigned.
- fatty acid-LD-TG3 pool -> 0.0001 (10Z)-heptadecenoic acid + 0.0001 (11Z,14Z)-eicosadienoic acid + 0.0001 (11Z,14Z,17Z)-eicosatrienoic acid + 0.0001 (13Z)-eicosenoic acid + 0.0001 (13Z)-octadecenoic acid + 0.0001 (13Z,16Z)-docosadienoic acid + 0.0011 (4Z,7Z,10Z,13Z,16Z)-DPA + 0.0001 (6Z,9Z)-octadecadienoic acid + 0.0001 (6Z,9Z,12Z,15Z,18Z)-TPA + 0.0001 (6Z,9Z,12Z,15Z,18Z,21Z)-THA + 0.0001 (7Z)-octadecenoic acid + 0.0001 (7Z)-tetradecenoic acid + 0.0001 (9E)-tetradecenoic acid + 0.0001 (9Z,12Z,15Z,18Z)-TTA + 0.0001 (9Z,12Z,15Z,18Z,21Z)-TPA + 0.0001 10,13,16,19-docosatetraenoic acid + 0.0001 10,13,16-docosatriynoic acid + 0.0001 12,15,18,21-tetracosatetraenoic acid + 0.0001 13,16,19-docosatrienoic acid + 0.0001 7-palmitoleic acid + 0.0001 8,11-eicosadienoic acid + 0.0001 9-eicosenoic acid + 0.0001 9-heptadecylenic acid + 0.0022 adrenic acid + 0.0264 arachidonate + 0.0001 behenic acid + 0.0001 cerotic acid + 0.0001 cis-cetoleic acid + 0.0001 cis-erucic acid + 0.0001 cis-gondoic acid + 0.0194 cis-vaccenic acid + 0.0221 DHA + 0.0141 dihomo-gamma-linolenate + 0.0038 DPA + 0.0001 eicosanoate + 0.0001 elaidate + 0.0035 EPA + 0.0081 gamma-linolenate + 0.0001 henicosanoic acid + 0.0001 lauric acid + 0.0001 lignocerate + 0.278 linoleate + 0.0023 linolenate + 0.0001 margaric acid + 0.0001 mead acid + 0.003 myristic acid + 0.0001 nervonic acid + 0.0001 nonadecylic acid + 0.4519 oleate + 0.0001 omega-3-arachidonic acid + 0.0849 palmitate + 0.014 palmitolate + 0.0001 pentadecylic acid + 0.0001 physeteric acid + 0.0584 stearate + 0.0026 stearidonic acid + 0.0001 tricosanoic acid + 0.0001 tridecylic acid + 0.0001 ximenic acid in the cytosol. HMR_0687, no gene assigned.
- fatty acid-LD-PE pool -> 0.0005 (10Z)-heptadecenoic acid + 0.0005 (11Z,14Z)-eicosadienoic acid + 0.0005 (11Z,14Z,17Z)-eicosatrienoic acid + 0.0005 (13Z)-eicosenoic acid + 0.0005 (13Z)-octadecenoic acid + 0.0005 (13Z,16Z)-docosadienoic acid + 0.0052 (4Z,7Z,10Z,13Z,16Z)-DPA + 0.0005 (6Z,9Z)-octadecadienoic acid + 0.0005 (6Z,9Z,12Z,15Z,18Z)-TPA + 0.0005 (6Z,9Z,12Z,15Z,18Z,21Z)-THA + 0.0005 (7Z)-octadecenoic acid + 0.0005 (7Z)-tetradecenoic acid + 0.0005 (9E)-tetradecenoic acid + 0.0005 (9Z,12Z,15Z,18Z)-TTA + 0.0005 (9Z,12Z,15Z,18Z,21Z)-TPA + 0.0005 10,13,16,19-docosatetraenoic acid + 0.0005 10,13,16-docosatriynoic acid + 0.0005 12,15,18,21-tetracosatetraenoic acid + 0.0005 13,16,19-docosatrienoic acid + 0.0005 7-palmitoleic acid + 0.0005 8,11-eicosadienoic acid + 0.0005 9-eicosenoic acid + 0.0005 9-heptadecylenic acid + 0.0007 adrenic acid + 0.2125 arachidonate + 0.0005 behenic acid + 0.0005 cerotic acid + 0.0005 cis-cetoleic acid + 0.0005 cis-erucic acid + 0.0005 cis-gondoic acid + 0.0285 cis-vaccenic acid + 0.0459 DHA + 0.0411 dihomo-gamma-linolenate + 0.0067 DPA + 0.0005 eicosanoate + 0.0005 elaidate + 0.0221 EPA + 0.0011 gamma-linolenate + 0.0005 henicosanoic acid + 0.0005 lauric acid + 0.0005 lignocerate + 0.1312 linoleate + 0.0166 linolenate + 0.0005 margaric acid + 0.0005 mead acid + 0.0319 myristic acid + 0.0005 nervonic acid + 0.0005 nonadecylic acid + 0.0619 oleate + 0.0163 omega-3-arachidonic acid + 0.1243 palmitate + 0.0327 palmitolate + 0.0005 pentadecylic acid + 0.0005 physeteric acid + 0.1983 stearate + 0.0025 stearidonic acid + 0.0005 tricosanoic acid + 0.0005 tridecylic acid + 0.0005 ximenic acid in the cytosol. HMR_0689, no gene assigned. Closed in the default model.
- fatty acid-LD-PS pool -> 0.0005 (10Z)-heptadecenoic acid + 0.0005 (11Z,14Z)-eicosadienoic acid + 0.0005 (11Z,14Z,17Z)-eicosatrienoic acid + 0.0005 (13Z)-eicosenoic acid + 0.0005 (13Z)-octadecenoic acid + 0.0005 (13Z,16Z)-docosadienoic acid + 0.0055 (4Z,7Z,10Z,13Z,16Z)-DPA + 0.0005 (6Z,9Z)-octadecadienoic acid + 0.0005 (6Z,9Z,12Z,15Z,18Z)-TPA + 0.0005 (6Z,9Z,12Z,15Z,18Z,21Z)-THA + 0.0005 (7Z)-octadecenoic acid + 0.0005 (7Z)-tetradecenoic acid + 0.0005 (9E)-tetradecenoic acid + 0.0005 (9Z,12Z,15Z,18Z)-TTA + 0.0005 (9Z,12Z,15Z,18Z,21Z)-TPA + 0.0005 10,13,16,19-docosatetraenoic acid + 0.0005 10,13,16-docosatriynoic acid + 0.0005 12,15,18,21-tetracosatetraenoic acid + 0.0005 13,16,19-docosatrienoic acid + 0.0005 7-palmitoleic acid + 0.0005 8,11-eicosadienoic acid + 0.0005 9-eicosenoic acid + 0.0005 9-heptadecylenic acid + 0.0043 adrenic acid + 0.2005 arachidonate + 0.0005 behenic acid + 0.0005 cerotic acid + 0.0005 cis-cetoleic acid + 0.0005 cis-erucic acid + 0.0005 cis-gondoic acid + 0.0131 cis-vaccenic acid + 0.0931 DHA + 0.0089 dihomo-gamma-linolenate + 0.0329 DPA + 0.0005 eicosanoate + 0.0005 elaidate + 0.0286 EPA + 0.0011 gamma-linolenate + 0.0005 henicosanoic acid + 0.0005 lauric acid + 0.0005 lignocerate + 0.0177 linoleate + 0.0035 linolenate + 0.0005 margaric acid + 0.0005 mead acid + 0.0055 myristic acid + 0.0005 nervonic acid + 0.0005 nonadecylic acid + 0.0323 oleate + 0.0174 omega-3-arachidonic acid + 0.0337 palmitate + 0.0058 palmitolate + 0.0005 pentadecylic acid + 0.0005 physeteric acid + 0.4731 stearate + 0.0025 stearidonic acid + 0.0005 tricosanoic acid + 0.0005 tridecylic acid + 0.0005 ximenic acid in the cytosol. HMR_0690, no gene assigned. Closed in the default model.
- fatty acid-LD-PI pool -> 0.0005 (10Z)-heptadecenoic acid + 0.0005 (11Z,14Z)-eicosadienoic acid + 0.0005 (11Z,14Z,17Z)-eicosatrienoic acid + 0.0005 (13Z)-eicosenoic acid + 0.0005 (13Z)-octadecenoic acid + 0.0005 (13Z,16Z)-docosadienoic acid + 0.0124 (4Z,7Z,10Z,13Z,16Z)-DPA + 0.0005 (6Z,9Z)-octadecadienoic acid + 0.0005 (6Z,9Z,12Z,15Z,18Z)-TPA + 0.0005 (6Z,9Z,12Z,15Z,18Z,21Z)-THA + 0.0005 (7Z)-octadecenoic acid + 0.0005 (7Z)-tetradecenoic acid + 0.0005 (9E)-tetradecenoic acid + 0.0005 (9Z,12Z,15Z,18Z)-TTA + 0.0005 (9Z,12Z,15Z,18Z,21Z)-TPA + 0.0005 10,13,16,19-docosatetraenoic acid + 0.0005 10,13,16-docosatriynoic acid + 0.0005 12,15,18,21-tetracosatetraenoic acid + 0.0005 13,16,19-docosatrienoic acid + 0.0005 7-palmitoleic acid + 0.0005 8,11-eicosadienoic acid + 0.0005 9-eicosenoic acid + 0.0005 9-heptadecylenic acid + 0.0031 adrenic acid + 0.2118 arachidonate + 0.0005 behenic acid + 0.0005 cerotic acid + 0.0005 cis-cetoleic acid + 0.0005 cis-erucic acid + 0.0005 cis-gondoic acid + 0.0266 cis-vaccenic acid + 0.0269 DHA + 0.0228 dihomo-gamma-linolenate + 0.0101 DPA + 0.0005 eicosanoate + 0.0005 elaidate + 0.0043 EPA + 0.0012 gamma-linolenate + 0.0005 henicosanoic acid + 0.0005 lauric acid + 0.0005 lignocerate + 0.0678 linoleate + 0.0019 linolenate + 0.0005 margaric acid + 0.0005 mead acid + 0.0056 myristic acid + 0.0005 nervonic acid + 0.0005 nonadecylic acid + 0.136 oleate + 0.0179 omega-3-arachidonic acid + 0.0678 palmitate + 0.0053 palmitolate + 0.0005 pentadecylic acid + 0.0005 physeteric acid + 0.3553 stearate + 0.0027 stearidonic acid + 0.0005 tricosanoic acid + 0.0005 tridecylic acid + 0.0005 ximenic acid in the cytosol. HMR_0691, no gene assigned.
- 4(R)-hydroxy-dodec-(6Z)-enoate + CoA -> (2E)-dodecenoyl-CoA + 2 H+ + O2 in the mitochondria. HMR_1185, no gene assigned.
- 4(S)-hydroxy-dodec-(6Z)-enoate + CoA -> (2E)-dodecenoyl-CoA + 2 H+ + O2 in the mitochondria. HMR_1227, no gene assigned.
- HDL remnant -> 2 apoA1 + 90 PC-LD pool + 25 PE-LD pool + 30 PS-LD pool + 75 SM pool in the lysosome. HMR_5233, no gene assigned.
- 2 apoA1 + 20 cholesterol + 160 cholesterol-ester pool + 90 PC-LD pool + 25 PE-LD pool + 30 PS-LD pool + 75 SM pool -> HDL in the endoplasmic reticulum. HMR_5234, no gene assigned.
- LDL remnant -> 25 2-lysolecithin pool + apoB100 + 110 CDP-diacylglycerol-LD-PI pool + 425 PC-LD pool + 30 PE-LD pool + 160 SM pool in the lysosome. HMR_5238, no gene assigned.
- 25 2-lysolecithin pool + apoB100 + 110 CDP-diacylglycerol-LD-PI pool + 680 cholesterol + 1515 cholesterol-ester pool + 425 PC-LD pool + 30 PE-LD pool + 160 SM pool -> LDL in the endoplasmic reticulum. HMR_5239, no gene assigned.
- VLDL remnant -> 165 2-lysolecithin pool + apoB100 + 7 apoE + 500 cholesterol + 1645 cholesterol-ester pool + 2165 PC-LD pool + 185 PE-LD pool + PI pool + 755 SM pool in the lysosome. HMR_5243, no gene assigned.
- 165 2-lysolecithin pool + apoB100 + 7 apoE + 500 cholesterol + 1645 cholesterol-ester pool + 2165 PC-LD pool + 185 PE-LD pool + PI pool + 755 SM pool + 10385 TAG-LD pool -> VLDL in the endoplasmic reticulum. HMR_5244, no gene assigned.
- chylomicron remnant [lysosome] -> 2-lysolecithin pool [lysosome] + apoB48 [lysosome] + apoE [lysosome] + 2 cholesterol [lysosome] + 3 cholesterol-ester pool [lysosome] + PC-LD pool [lysosome] + PE-LD pool [lysosome] + PI pool [lysosome] + PS-LD pool [lysosome] + SM pool [cytosol] + 90 TAG-LD pool [lysosome]. HMR_5247, no gene assigned.
- 0.19 1,2-diacylglycerol-LD-TAG pool + 0.0014 1-acyl-PE pool + 0.0024 1-radyl-2-acyl-sn-glycero-3-phosphocholine + 0.0006 2-lysolecithin pool + 0.005 cholesterol + 0.34 cholesterol-ester pool + 0.005 fatty acid-LD-TG1 pool + 0.0008 O-1-alk-1-enyl-2-acyl-sn-glycero-3-phosphoethanolamine + 0.0092 PC-LD pool + 0.0034 PE-LD pool + 0.0016 PI pool + 0.0002 PS-LD pool + 0.0004 SM pool + 0.44 TAG-LD pool -> lipid droplet in the cytosol. HMR_0031, encoded by PLIN3 or FITM1 or PLIN2 or PLIN1 or PLIN4 or BSCL2 or CIDEA or FITM2 or ENSG00000285321.
- lipid droplet -> pmet_HMR_0032 in the cytosol. (arm), encoded by PRKACA or PRKACB or PRKACG or FABP4 or PPP1CA or PPP1CC or PPP1CB.
- 0.00050186 prot_P17612 [extracellular] + pmet_HMR_0032 [cytosol] -> 0.19 1,2-diacylglycerol-LD-TAG pool [cytosol] + 0.0014 1-acyl-PE pool [cytosol] + 0.0024 1-radyl-2-acyl-sn-glycero-3-phosphocholine [cytosol] + 0.0006 2-lysolecithin pool [cytosol] + 0.005 cholesterol [cytosol] + 0.34 cholesterol-ester pool [cytosol] + 0.005 fatty acid-LD-TG1 pool [cytosol] + 0.0008 O-1-alk-1-enyl-2-acyl-sn-glycero-3-phosphoethanolamine [cytosol] + 0.0092 PC-LD pool [cytosol] + 0.0034 PE-LD pool [cytosol] + 0.0016 PI pool [cytosol] + 0.0002 PS-LD pool [cytosol] + 0.0004 SM pool [cytosol] + 0.44 TAG-LD pool [cytosol]. (No1), encoded by PRKACA.
- fatty acid-LD-TG1 pool -> 0.0001 (10Z)-heptadecenoic acid + 0.0001 (11Z,14Z)-eicosadienoic acid + 0.0001 (11Z,14Z,17Z)-eicosatrienoic acid + 0.0001 (13Z)-eicosenoic acid + 0.0001 (13Z)-octadecenoic acid + 0.0001 (13Z,16Z)-docosadienoic acid + 0.0001 (4Z,7Z,10Z,13Z,16Z)-DPA + 0.0001 (6Z,9Z)-octadecadienoic acid + 0.0001 (6Z,9Z,12Z,15Z,18Z)-TPA + 0.0001 (6Z,9Z,12Z,15Z,18Z,21Z)-THA + 0.0001 (7Z)-octadecenoic acid + 0.0001 (7Z)-tetradecenoic acid + 0.0001 (9E)-tetradecenoic acid + 0.0001 (9Z,12Z,15Z,18Z)-TTA + 0.0001 (9Z,12Z,15Z,18Z,21Z)-TPA + 0.0001 10,13,16,19-docosatetraenoic acid + 0.0001 10,13,16-docosatriynoic acid + 0.0001 12,15,18,21-tetracosatetraenoic acid + 0.0001 13,16,19-docosatrienoic acid + 0.0001 7-palmitoleic acid + 0.0001 8,11-eicosadienoic acid + 0.0001 9-eicosenoic acid + 0.0001 9-heptadecylenic acid + 0.0001 adrenic acid + 0.0024 arachidonate + 0.0001 behenic acid + 0.0001 cerotic acid + 0.0001 cis-cetoleic acid + 0.0001 cis-erucic acid + 0.0001 cis-gondoic acid + 0.0208 cis-vaccenic acid + 0.0005 DHA + 0.0013 dihomo-gamma-linolenate + 0.0017 DPA + 0.0001 eicosanoate + 0.0001 elaidate + 0.0013 EPA + 0.0048 gamma-linolenate + 0.0001 henicosanoic acid + 0.0001 lauric acid + 0.0001 lignocerate + 0.0741 linoleate + 0.0037 linolenate + 0.0001 margaric acid + 0.0001 mead acid + 0.0096 myristic acid + 0.0001 nervonic acid + 0.0001 nonadecylic acid + 0.122 oleate + 0.0001 omega-3-arachidonic acid + 0.64 palmitate + 0.0286 palmitolate + 0.0001 pentadecylic acid + 0.0001 physeteric acid + 0.082 stearate + 0.0028 stearidonic acid + 0.0001 tricosanoic acid + 0.0001 tridecylic acid + 0.0001 ximenic acid in the cytosol. HMR_0685, no gene assigned.
- 0.00050186 prot_P22694 [extracellular] + pmet_HMR_0032 [cytosol] -> 0.19 1,2-diacylglycerol-LD-TAG pool [cytosol] + 0.0014 1-acyl-PE pool [cytosol] + 0.0024 1-radyl-2-acyl-sn-glycero-3-phosphocholine [cytosol] + 0.0006 2-lysolecithin pool [cytosol] + 0.005 cholesterol [cytosol] + 0.34 cholesterol-ester pool [cytosol] + 0.005 fatty acid-LD-TG1 pool [cytosol] + 0.0008 O-1-alk-1-enyl-2-acyl-sn-glycero-3-phosphoethanolamine [cytosol] + 0.0092 PC-LD pool [cytosol] + 0.0034 PE-LD pool [cytosol] + 0.0016 PI pool [cytosol] + 0.0002 PS-LD pool [cytosol] + 0.0004 SM pool [cytosol] + 0.44 TAG-LD pool [cytosol]. (No2), encoded by PRKACB.
- 0.00050186 prot_P22612 [extracellular] + pmet_HMR_0032 [cytosol] -> 0.19 1,2-diacylglycerol-LD-TAG pool [cytosol] + 0.0014 1-acyl-PE pool [cytosol] + 0.0024 1-radyl-2-acyl-sn-glycero-3-phosphocholine [cytosol] + 0.0006 2-lysolecithin pool [cytosol] + 0.005 cholesterol [cytosol] + 0.34 cholesterol-ester pool [cytosol] + 0.005 fatty acid-LD-TG1 pool [cytosol] + 0.0008 O-1-alk-1-enyl-2-acyl-sn-glycero-3-phosphoethanolamine [cytosol] + 0.0092 PC-LD pool [cytosol] + 0.0034 PE-LD pool [cytosol] + 0.0016 PI pool [cytosol] + 0.0002 PS-LD pool [cytosol] + 0.0004 SM pool [cytosol] + 0.44 TAG-LD pool [cytosol]. (No3), encoded by PRKACG.
- 1.634e-06 prot_P15090 [extracellular] + pmet_HMR_0032 [cytosol] -> 0.19 1,2-diacylglycerol-LD-TAG pool [cytosol] + 0.0014 1-acyl-PE pool [cytosol] + 0.0024 1-radyl-2-acyl-sn-glycero-3-phosphocholine [cytosol] + 0.0006 2-lysolecithin pool [cytosol] + 0.005 cholesterol [cytosol] + 0.34 cholesterol-ester pool [cytosol] + 0.005 fatty acid-LD-TG1 pool [cytosol] + 0.0008 O-1-alk-1-enyl-2-acyl-sn-glycero-3-phosphoethanolamine [cytosol] + 0.0092 PC-LD pool [cytosol] + 0.0034 PE-LD pool [cytosol] + 0.0016 PI pool [cytosol] + 0.0002 PS-LD pool [cytosol] + 0.0004 SM pool [cytosol] + 0.44 TAG-LD pool [cytosol]. (No4), encoded by FABP4.
- 1.634e-06 prot_P62136 [extracellular] + pmet_HMR_0032 [cytosol] -> 0.19 1,2-diacylglycerol-LD-TAG pool [cytosol] + 0.0014 1-acyl-PE pool [cytosol] + 0.0024 1-radyl-2-acyl-sn-glycero-3-phosphocholine [cytosol] + 0.0006 2-lysolecithin pool [cytosol] + 0.005 cholesterol [cytosol] + 0.34 cholesterol-ester pool [cytosol] + 0.005 fatty acid-LD-TG1 pool [cytosol] + 0.0008 O-1-alk-1-enyl-2-acyl-sn-glycero-3-phosphoethanolamine [cytosol] + 0.0092 PC-LD pool [cytosol] + 0.0034 PE-LD pool [cytosol] + 0.0016 PI pool [cytosol] + 0.0002 PS-LD pool [cytosol] + 0.0004 SM pool [cytosol] + 0.44 TAG-LD pool [cytosol]. (No5), encoded by PPP1CA.
- 1.634e-06 prot_P36873 [extracellular] + pmet_HMR_0032 [cytosol] -> 0.19 1,2-diacylglycerol-LD-TAG pool [cytosol] + 0.0014 1-acyl-PE pool [cytosol] + 0.0024 1-radyl-2-acyl-sn-glycero-3-phosphocholine [cytosol] + 0.0006 2-lysolecithin pool [cytosol] + 0.005 cholesterol [cytosol] + 0.34 cholesterol-ester pool [cytosol] + 0.005 fatty acid-LD-TG1 pool [cytosol] + 0.0008 O-1-alk-1-enyl-2-acyl-sn-glycero-3-phosphoethanolamine [cytosol] + 0.0092 PC-LD pool [cytosol] + 0.0034 PE-LD pool [cytosol] + 0.0016 PI pool [cytosol] + 0.0002 PS-LD pool [cytosol] + 0.0004 SM pool [cytosol] + 0.44 TAG-LD pool [cytosol]. (No6), encoded by PPP1CC.
- 1.634e-06 prot_P62140 [extracellular] + pmet_HMR_0032 [cytosol] -> 0.19 1,2-diacylglycerol-LD-TAG pool [cytosol] + 0.0014 1-acyl-PE pool [cytosol] + 0.0024 1-radyl-2-acyl-sn-glycero-3-phosphocholine [cytosol] + 0.0006 2-lysolecithin pool [cytosol] + 0.005 cholesterol [cytosol] + 0.34 cholesterol-ester pool [cytosol] + 0.005 fatty acid-LD-TG1 pool [cytosol] + 0.0008 O-1-alk-1-enyl-2-acyl-sn-glycero-3-phosphoethanolamine [cytosol] + 0.0092 PC-LD pool [cytosol] + 0.0034 PE-LD pool [cytosol] + 0.0016 PI pool [cytosol] + 0.0002 PS-LD pool [cytosol] + 0.0004 SM pool [cytosol] + 0.44 TAG-LD pool [cytosol]. (No7), encoded by PPP1CB.
- fatty acid-LD-PC pool -> 0.0005 (10Z)-heptadecenoic acid + 0.0005 (11Z,14Z)-eicosadienoic acid + 0.0005 (11Z,14Z,17Z)-eicosatrienoic acid + 0.0005 (13Z)-eicosenoic acid + 0.0005 (13Z)-octadecenoic acid + 0.0005 (13Z,16Z)-docosadienoic acid + 0.0039 (4Z,7Z,10Z,13Z,16Z)-DPA + 0.0005 (6Z,9Z)-octadecadienoic acid + 0.0005 (6Z,9Z,12Z,15Z,18Z)-TPA + 0.0005 (6Z,9Z,12Z,15Z,18Z,21Z)-THA + 0.0005 (7Z)-octadecenoic acid + 0.0005 (7Z)-tetradecenoic acid + 0.0005 (9E)-tetradecenoic acid + 0.0005 (9Z,12Z,15Z,18Z)-TTA + 0.0005 (9Z,12Z,15Z,18Z,21Z)-TPA + 0.0005 10,13,16,19-docosatetraenoic acid + 0.0005 10,13,16-docosatriynoic acid + 0.0005 12,15,18,21-tetracosatetraenoic acid + 0.0005 13,16,19-docosatrienoic acid + 0.0005 7-palmitoleic acid + 0.0005 8,11-eicosadienoic acid + 0.0005 9-eicosenoic acid + 0.0005 9-heptadecylenic acid + 0.0011 adrenic acid + 0.0709 arachidonate + 0.0005 behenic acid + 0.0005 cerotic acid + 0.0005 cis-cetoleic acid + 0.0005 cis-erucic acid + 0.0005 cis-gondoic acid + 0.0271 cis-vaccenic acid + 0.0252 DHA + 0.0228 dihomo-gamma-linolenate + 0.0056 DPA + 0.0005 eicosanoate + 0.0005 elaidate + 0.0109 EPA + 0.0036 gamma-linolenate + 0.0005 henicosanoic acid + 0.0005 lauric acid + 0.0005 lignocerate + 0.2479 linoleate + 0.0047 linolenate + 0.0005 margaric acid + 0.0005 mead acid + 0.0054 myristic acid + 0.0005 nervonic acid + 0.0005 nonadecylic acid + 0.1143 oleate + 0.0178 omega-3-arachidonic acid + 0.2781 palmitate + 0.0105 palmitolate + 0.0005 pentadecylic acid + 0.0005 physeteric acid + 0.1271 stearate + 0.0026 stearidonic acid + 0.0005 tricosanoic acid + 0.0005 tridecylic acid + 0.0005 ximenic acid in the endoplasmic reticulum. HMR_5257, no gene assigned.
- TAG-extraction -> 0.5 TAG-chylomicron pool + 0.5 TAG-VLDL pool in the extracellular. HMR_9022, no gene assigned.
- 0.0778 alanine + 0.0531 arginine + 0.0373 asparagine + 0.0547 aspartate + 0.014 cysteine + 0.0778 glutamate + 0.0442 glutamine + 0.0697 glycine + 0.0205 histidine + 0.0502 isoleucine + 0.095 leucine + 0.0716 lysine + 0.023 methionine + 0.0363 phenylalanine + 0.0499 proline + 0.0679 serine + 0.0526 threonine + 0.0096 tryptophan + 0.0274 tyrosine + 0.0674 valine -> protein pool in the cytosol. protein_pool, no gene assigned.
- 0.41 choline + CTP + 0.38 ethanolamine + 0.1 inositol + 0.11 serine + phosphatidate -> CMP + PPi + phosphatidyl pool in the cytosol. phosphatidyl_pool, no gene assigned.
- 0.004256 (S)-dihydroorotate + 0.001372 2,3-bisphospho-D-glycerate + 0.002171 3-phospho-D-glycerate + 0.002548 3-phosphoserine + 0.000168 acetyl-CoA + 0.003295 ADP + 0.004615 AKG + 0.040409 alanine + 0.000243 AMP + 0.001476 arginine + 0.001245 asparagine + 0.086401 aspartate + 0.027057 ATP + 0.003381 citrate + 0.023369 CoA + 0.005194 CTP + 0.000486 cysteine + 0.000214 dCMP + 0.009415 DHAP + 0.008772 fructose-1,6-bisphosphate + 0.000562 fructose-6-phosphate + 0.002808 fumarate + 0.000816 GAP + 0.000174 GDP + 0.003908 glucose-6-phosphate + 0.36912 glutamate + 0.099753 glutamine + 0.021499 glycine + 0.000104 GMP + 0.017868 GSH + 0.000104 GSSG + 0.00392 GTP + 0.002374 histidine + 0.000185 isocitrate + 0.010185 isoleucine + 0.010185 leucine + 0.00293 lysine + 0.008043 malate + 0.0037 methionine + 0.002907 NAD+ + 0.000434 NADH + 0.000162 NADP+ + 0.000376 NADPH + 0.004864 phenylalanine + 0.010237 phenylpyruvate + 0.007133 proline + 0.034017 pyruvate + 0.000162 ribose-5-phosphate + 0.028134 serine + 0.038748 threonine + 0.001042 tryptophan + 0.005431 tyrosine + 0.00077 UDP + 0.00883 UDP-glucose + 0.000567 UDP-glucuronate + 0.051926 UDP-N-acetylglucosamine + 0.010208 UTP + 0.008761 valine -> metabolite pool in the cytosol. metabolite_pool, no gene assigned.
- 1-acylglycerol-VLDL pool + H2O -> pmet_HMR_0010 in the cytosol. (arm), encoded by MGLL or ABHD12 or ABHD6.
- 0.00024582 prot_Q99685 [extracellular] + pmet_HMR_0010 [cytosol] -> fatty acid-LD-TG1 pool [cytosol] + glycerol [cytosol]. (No1), encoded by MGLL.
- 0.00024582 prot_Q8N2K0 [extracellular] + pmet_HMR_0010 [cytosol] -> fatty acid-LD-TG1 pool [cytosol] + glycerol [cytosol]. (No2), encoded by ABHD12.
- 0.00024582 prot_Q9BV23 [extracellular] + pmet_HMR_0010 [cytosol] -> fatty acid-LD-TG1 pool [cytosol] + glycerol [cytosol]. (No3), encoded by ABHD6.
- HDL + 5.7636e-07 prot_P06858 -> 20 cholesterol + 160 cholesterol-ester pool + HDL remnant in the extracellular. (No1), encoded by LPL.
- LDL + 5.7636e-07 prot_P06858 -> 680 cholesterol + 1515 cholesterol-ester pool + LDL remnant in the extracellular. (No1), encoded by LPL.